Path2Models BMID000000142522: Fatty acid degradation
Organism: Coprococcus catus GD/7
5 reactions and 11 genes.
The model assigns no subsystems; reactions are grouped by the KEGG pathway of their KEGG reaction, so a group may be only a fragment of its pathway. Arrows are two-way because the pipeline did not curate directions.

1. butanoyl-CoA:acetyl-CoA C-butanoyltransferase, EC 2.3.1.155, 2.3.1.16, 2.3.1.9
   CoA + 3-oxohexanoyl-CoA <=> acetyl-CoA(4-) + butanoyl-CoA  (intracellular)
   Genes: CC1_15940 or CC1_18420
   KEGG R01177

2. Acetyl-CoA:acetyl-CoA C-acetyltransferase, EC 2.3.1.16, 2.3.1.9
   CoA + acetoacetyl-CoA(4-) <=> 2 acetyl-CoA(4-)  (intracellular)
   Genes: CC1_15940 or CC1_18420
   KEGG R00238

3. primary_alcohol:NAD+ oxidoreductase, EC 1.1.1.1, 1.1.1.71
   H(+) + NADH(2-) + aldehyde <=> NAD(+) + a primary alcohol  (intracellular)
   Genes: CC1_25500
   KEGG R00623, R07326

4. (S)-3-Hydroxybutanoyl-CoA:NAD+ oxidoreductase, EC 1.1.1.157, 1.1.1.211, 1.1.1.35
   H(+) + NADH(2-) + acetoacetyl-CoA(4-) <=> (S)-3-hydroxybutanoyl-CoA(4-) + NAD(+)  (intracellular)
   Genes: CC1_10500 or CC1_14650 or CC1_30780 or CC1_30800 or CC1_33280
   KEGG R01975

5. (S)-3-Hydroxybutanoyl-CoA hydro-lyase, EC 4.2.1.-, 4.2.1.116, 4.2.1.17, 4.2.1.55
   H2O + crotonoyl-CoA(4-) <=> (S)-3-hydroxybutanoyl-CoA(4-)  (intracellular)
   Genes: CC1_00760 or CC1_14660 or CC1_27120
   KEGG R03026